One subsystem of KBase model GCF_000196675.1, a genome-scale metabolic model of Pseudonocardia benzenivorans CB1190: 12 reactions and 21 genes.
The model file names no subsystems; reactions are grouped by the subsystem or pathway that their identifiers have in BiGG, VMH, KEGG or MetaCyc, so a group may be only a fragment of its pathway.

- Phosphate + Oxaloacetate + H+ <=> H2O + CO2 + Phosphoenolpyruvate in the cytosol. phosphate:oxaloacetate carboxy-lyase (adding phosphate;phosphoenolpyruvate-forming) (EC 4.1.1.31), encoded by PSED_RS30690. KEGG R00345.
- ATP + Phosphate + Pyruvate <=> PPi + AMP + Phosphoenolpyruvate + 2 H+ in the cytosol. ATP:pyruvate,phosphate phosphotransferase (EC 2.7.9.1), encoded by PSED_RS10530 and PSED_RS07780 and PSED_RS22880. KEGG R00206.
- 2 Cytochrome c3+ + L-Lactate <=> Pyruvate + 2 H+ + 2 Cytochrome c2+ in the cytosol. (S)-Lactate:ferricytochrome-c 2-oxidoreductase (EC 1.1.2.3), encoded by PSED_RS25810 and PSED_RS20245 and PSED_RS26525 and PSED_RS13005. KEGG R00196.
- O2 + Phosphate + Pyruvate + H+ => CO2 + H2O2 + Acetylphosphate in the cytosol. Pyruvate:oxygen 2-oxidoreductase (phosphorylating) (EC 1.2.3.3), encoded by PSED_RS30030 and PSED_RS12145. KEGG R00207.
- H2O + Acetylphosphate => Phosphate + Acetate + H+ in the cytosol. Acetyl phosphate phosphohydrolase (EC 3.6.1.7), encoded by PSED_RS23740. KEGG R00317.
- 2 Cytochrome c3+ + D-Lactate <=> Pyruvate + 2 H+ + 2 Cytochrome c2+ in the cytosol. (R)-Lactate:ferricytochrome-c 2-oxidoreductase (EC 1.1.2.4), encoded by PSED_RS11045. KEGG R00197.
- H2O + ATP + Pyruvate => Phosphate + AMP + Phosphoenolpyruvate + 3 H+ in the cytosol. ATP:pyruvate,water phosphotransferase (EC 2.7.9.2), encoded by PSED_RS04295 and PSED_RS12585 and PSED_RS14725 and PSED_RS35625 and PSED_RS02480. KEGG R00199.
- NAD + D-Lactate <=> NADH + Pyruvate + H+ in the cytosol. (R)-Lactate:NAD+ oxidoreductase (EC 1.1.1.28), encoded by PSED_RS11045. KEGG R00704.
- H2O + (R)-S-Lactoylglutathione => GSH + H+ + D-Lactate in the cytosol. (R)-S-Lactoylglutathione hydrolase (EC 3.1.2.6), encoded by PSED_RS17845. KEGG R01736.
- H2O + Acetyl-CoA + Glyoxalate => CoA + H+ + L-Malate in the cytosol. acetyl-CoA:glyoxylate C-acetyltransferase (thioester-hydrolysing, carboxymethyl-forming) (EC 2.3.3.9, 4.1.3.2), encoded by PSED_RS23865. KEGG R00472.
- NAD + L-Malate => NADH + CO2 + Pyruvate in the cytosol. (S)-malate:NAD+ oxidoreductase (decarboxylating) (EC 1.1.1.38, 1.1.1.39), encoded by PSED_RS25615. KEGG R00214.
- NADP + L-Malate => NADPH + CO2 + Pyruvate in the cytosol. (S)-Malate:NADP+ oxidoreductase(oxaloacetate-decarboxylating) (EC 1.1.1.40), encoded by PSED_RS17980. KEGG R00216.

Subsystem: Pyruvate metabolism